Threonine and Lysine Metabolism in Gordonia terrae 3612
Subsystem of EMBL GEMs Gordonia terrae 3612, a genome-scale metabolic model of Gordonia terrae 3612. It holds 12 reactions and 14 genes.
The model file names no subsystems; reactions are grouped by the subsystem or pathway that their identifiers have in BiGG, VMH, KEGG or MetaCyc, so a group may be only a fragment of its pathway.

1. Aspartate kinase, EC 2.7.2.4
   L-Aspartate + ATP <=> 4-Phospho-L-aspartate + ADP  (cytosol)
   Genes: BCM27_RS02495 [WP_004021623_1]

2. Aspartate-semialdehyde dehydrogenase, EC 1.2.1.11
   L-Aspartate 4-semialdehyde + Nicotinamide adenine dinucleotide phosphate + Phosphate <=> 4-Phospho-L-aspartate + H+ + Nicotinamide adenine dinucleotide phosphate - reduced  (cytosol)
   Genes: BCM27_RS02500 [WP_004021624_1]

3. Homoserine dehydrogenase (NADPH), EC 1.1.1.3
   L-Homoserine + Nicotinamide adenine dinucleotide phosphate <=> L-Aspartate 4-semialdehyde + H+ + Nicotinamide adenine dinucleotide phosphate - reduced  (cytosol)
   Genes: BCM27_RS09930 [WP_004021238_1]

4. Dihydrodipicolinate synthase
   L-Aspartate 4-semialdehyde + Pyruvate => 2,3-Dihydrodipicolinate + H+ + 2 H2O  (cytosol)
   Genes: dapA [WP_033203462_1]

5. Dihydrodipicolinate reductase (NADPH), EC 1.3.1.26
   2,3-Dihydrodipicolinate + H+ + Nicotinamide adenine dinucleotide phosphate - reduced => Nicotinamide adenine dinucleotide phosphate + 2,3,4,5-Tetrahydrodipicolinate  (cytosol)
   Genes: dapB [WP_004021880_1] or BCM27_RS22215 [WP_004022374_1]

6. Tetrahydrodipicolinate succinylase, EC 2.3.1.117
   H2O + Succinyl-CoA + 2,3,4,5-Tetrahydrodipicolinate => Coenzyme A + N-Succinyl-2-L-amino-6-oxoheptanedioate  (cytosol)
   Genes: dapD [WP_081486967_1]

7. Succinyldiaminopimelate transaminase, EC 2.6.1.17
   2-Oxoglutarate + N-Succinyl-LL-2,6-diaminoheptanedioate <=> L-Glutamate + N-Succinyl-2-L-amino-6-oxoheptanedioate  (cytosol)
   Genes: dapC [WP_004019218_1] or BCM27_RS06570 [WP_004020250_1]

8. Homoserine kinase, EC 2.7.1.39
   ATP + L-Homoserine => ADP + H+ + O-Phospho-L-homoserine  (cytosol)
   Genes: thrB [WP_004021240_1]

9. Threonine synthase, EC 4.2.3.1
   H2O + O-Phospho-L-homoserine => Phosphate + L-Threonine  (cytosol)
   Genes: thrC [WP_004021239_1]

10. Succinyl-diaminopimelate desuccinylase, EC 3.5.1.18
   H2O + N-Succinyl-LL-2,6-diaminoheptanedioate => LL-2,6-Diaminoheptanedioate + Succinate  (cytosol)
   Genes: dapE [WP_004019222_1]

11. Diaminopimelate epimerase, EC 5.1.1.7
   LL-2,6-Diaminoheptanedioate <=> Meso-2,6-Diaminoheptanedioate  (cytosol)
   Genes: WP_033203551.1

12. Diaminopimelate decarboxylase, EC 4.1.1.20
   Meso-2,6-Diaminoheptanedioate + H+ => CO2 + L-Lysine  (cytosol)
   Genes: lysA [WP_004021237_1]

Genes: BCM27_RS02500, BCM27_RS02495, lysA, WP_033203551.1, dapB, BCM27_RS22215, dapA, BCM27_RS09930, thrB, dapE, dapC, BCM27_RS06570, dapD, thrC